phosphopantothenate biosynthesis I in an organism or community that the file does not name
Subsystem of 4_Group3_ENRICHMENT (AuReMe/MeneVal), a genome-scale metabolic model of an organism or community that the file does not name. It holds 3 reactions and 3 genes.
The model file names no subsystems; reactions are grouped by the subsystem or pathway that their identifiers have in BiGG, VMH, KEGG or MetaCyc, so a group may be only a fragment of its pathway.

- 3-methyl-2-oxobutanoate + H2O + a 5,10-methylenetetrahydrofolate <-> a tetrahydrofolate + 2-dehydropantoate in the cytosol. 3-methyl-2-oxobutanoate hydroxymethyltransferase, encoded by c0165.
- 2-dehydropantoate + NADPH + H+ -> NADP+ + (R)-pantoate in the cytosol. 2-dehydropantoate 2-reductase, encoded by c0536.
- ATP + β-alanine + (R)-pantoate -> (R)-pantothenate + H+ + diphosphate + AMP in the cytosol. Pantoate--beta-alanine ligase, encoded by c0164.